Pathway: Metabolic pathways - Pseudomonas sp. VLB120 (part 9 of 9)
KEGG pathway psv01100
Organism: Pseudomonas sp. VLB120 (Prokaryotes > Bacteria > other Gammaproteobacteria > Pseudomonas)
The steps and any description are KEGG's general ones. This genome's genes are matched to them by orthology.
Only part of this genome's gene assignments is listed here.

[Further reactions]
* 4-Hydroxy-2-oxoglutarate <=> Glyoxylate. 4-Hydroxy-2-oxoglutarate <=> Pyruvate + Glyoxylate (R00470, EC 4.1.3.42). Catalysed by 2-dehydro-3-deoxyphosphogluconate aldolase / (4S)-4-hydroxy-2-oxoglutarate aldolase: PVLB_20050.
* L-Asparagine <=> L-Aspartate. L-Asparagine + H2O <=> L-Aspartate + Ammonia (R00485, EC 3.5.1.1, 3.5.1.38). Catalysed by L-asparaginase: PVLB_22715; glutamin-(asparagin-)ase: PVLB_15760.
* L-Asparagine <=> L-Aspartate. ATP + L-Aspartate + L-Glutamine + H2O <=> AMP + Diphosphate + L-Asparagine + L-Glutamate (R00578, EC 6.3.5.4). Catalysed by asparagine synthase (glutamine-hydrolysing): PVLB_06420, PVLB_06605, PVLB_12335.
* ITP <=> IMP. ITP + H2O <=> IMP + Diphosphate (R00720, EC 3.6.1.66). Catalysed by XTP/dITP diphosphohydrolase: PVLB_01570; nucleoside triphosphate diphosphatase: mazG.
* ITP <=> IDP. ATP + IDP <=> ADP + ITP (R00722, EC 2.7.4.6). Catalysed by nucleoside-diphosphate kinase: ndk.
* Ethanol <=> Acetaldehyde. Ethanol + NADP+ <=> Acetaldehyde + NADPH + H+ (R00746, EC 1.1.1.2). Catalysed by alcohol dehydrogenase (NADP+): PVLB_15055.
* Ethanol <=> Acetaldehyde. Ethanol + NAD+ <=> Acetaldehyde + NADH + H+ (R00754, EC 1.1.1.1). Catalysed by S-(hydroxymethyl)glutathione dehydrogenase / alcohol dehydrogenase: PVLB_19365; alcohol dehydrogenase, propanol-preferring: PVLB_10545.
* D-Ribose <=> D-Ribose 5-phosphate. ATP + D-Ribose <=> ADP + D-Ribose 5-phosphate (R01051, EC 2.7.1.15). Catalysed by ribokinase: PVLB_15735.
* ADP-ribose <=> D-Ribose 5-phosphate. ADP-ribose + H2O <=> AMP + D-Ribose 5-phosphate (R01054, EC 3.6.1.13, 3.6.1.-). Catalysed by ADP-ribose diphosphatase: nudF (PVLB_02590); ADP compounds hydrolase: nudE (PVLB_24265).
* Butanal <=> Butanoyl-CoA. Butanal + CoA + NAD+ <=> Butanoyl-CoA + NADH + H+ (R01172, EC 1.2.1.10). Catalysed by acetaldehyde dehydrogenase: PVLB_26062.
* 2-Oxosuccinamate <=> Oxaloacetate. 2-Oxosuccinamate + H2O <=> Oxaloacetate + Ammonia (R00348, EC 3.5.1.3). Catalysed by omega-amidase: PVLB_20635.
* 5-Methylcytosine <=> Thymine. 5-Methylcytosine + H2O <=> Thymine + Ammonia (R01411, EC 3.5.4.1). Catalysed by cytosine/creatinine deaminase: PVLB_15405.
* D-Xylonate <=> 2-Dehydro-3-deoxy-D-xylonate. D-Xylonate <=> 2-Dehydro-3-deoxy-D-xylonate + H2O (R02429, EC 4.2.1.82). Catalysed by xylonate dehydratase: PVLB_18565.
* Cob(I)alamin <=> Cobamide coenzyme. ATP + Cob(I)alamin <=> Triphosphate + Cobamide coenzyme (R01492, EC 2.5.1.17). Catalysed by cob(I)alamin adenosyltransferase: PVLB_04570; cob(I)alamin adenosyltransferase: PVLB_06045.
* 2-Amino-2-deoxy-D-gluconate <=> 2-Dehydro-3-deoxy-D-gluconate. 2-Amino-2-deoxy-D-gluconate <=> 2-Dehydro-3-deoxy-D-gluconate + Ammonia (R01544, EC 4.3.1.9). Catalysed by glucosaminate ammonia-lyase: PVLB_21190.
* Deoxycytidine <=> dCMP. dCMP + H2O <=> Deoxycytidine + Orthophosphate (R01664, EC 3.1.3.5). Catalysed by 5'-nucleotidase: PVLB_15435; 5'/3'-nucleotidase: surE.
* Pyridoxal <=> Pyridoxamine. Pyridoxamine + H2O + Oxygen <=> Pyridoxal + Ammonia + Hydrogen peroxide (R01710, EC 1.4.3.5). Catalysed by pyridoxamine 5'-phosphate oxidase: PVLB_05625.
* Pyridoxal <=> Pyridoxine. Pyridoxine + Oxygen <=> Pyridoxal + Hydrogen peroxide (R01711, EC 1.4.3.5). Catalysed by pyridoxamine 5'-phosphate oxidase: PVLB_05625.
* (R)-S-Lactoylglutathione <=> (R)-Lactate. (R)-S-Lactoylglutathione + H2O <=> Glutathione + (R)-Lactate (R01736, EC 3.1.2.6). Catalysed by hydroxyacylglutathione hydrolase: PVLB_08605, PVLB_21240.
* 2-Keto-D-gluconic acid <=> D-Gluconic acid. D-Gluconic acid + NADP+ <=> 2-Keto-D-gluconic acid + NADPH + H+ (R01739, EC 1.1.1.215). Catalysed by glyoxylate/hydroxypyruvate/2-ketogluconate reductase: PVLB_04110.
* 2-Keto-D-gluconic acid <=> D-Gluconic acid. D-Gluconic acid + FAD <=> 2-Keto-D-gluconic acid + FADH2 (R01741, EC 1.1.99.3). Catalysed by gluconate 2-dehydrogenase (acceptor) , cytochrome c subunit: PVLB_11315.
* O-Acetyl-L-homoserine <=> L-Homoserine. Acetyl-CoA + L-Homoserine <=> CoA + O-Acetyl-L-homoserine (R01776, EC 2.3.1.31). Catalysed by homoserine O-acetyltransferase/O-succinyltransferase: metX.
* Quinate <=> 3-Dehydroquinate. Quinate + NAD+ <=> 3-Dehydroquinate + NADH + H+ (R01872, EC 1.1.1.24). Catalysed by quinate/shikimate dehydrogenase (NAD+): PVLB_14625.
* Quinate <=> 3-Dehydroquinate. Quinate + PQQ <=> PQQH2 + 3-Dehydroquinate (R01873, EC 1.1.5.8). Catalysed by quinate dehydrogenase (quinone): PVLB_13785, PVLB_23315.
* N-Methylhistamine <=> Methylimidazole acetaldehyde. N-Methylhistamine + H2O + Oxygen <=> Methylimidazole acetaldehyde + Ammonia + Hydrogen peroxide (R04674, EC 1.4.3.4). Catalysed by monoamine oxidase: PVLB_02265.
* trans-Aconitate <=> cis-Aconitate (R02244, EC 5.3.3.7). Catalysed by aconitate Delta-isomerase: PVLB_14130.
* Nicotinamide-beta-riboside <=> Nicotinamide D-ribonucleotide. Nicotinamide D-ribonucleotide + H2O <=> Nicotinamide-beta-riboside + Orthophosphate (R02323, EC 3.1.3.5). Catalysed by 5'-nucleotidase: PVLB_15435; 5'/3'-nucleotidase: surE.
* Nicotinamide D-ribonucleotide <=> NAD+. NAD+ + H2O <=> AMP + Nicotinamide D-ribonucleotide (R00103, EC 3.6.1.22, 3.6.1.9). Catalysed by NAD+ diphosphatase: nudC; nucleoside triphosphate diphosphatase: mazG.
* Nicotinamide D-ribonucleotide <=> NAD+. ATP + Nicotinamide D-ribonucleotide <=> Diphosphate + NAD+ (R00137, EC 2.7.7.18). Catalysed by nicotinate-nucleotide adenylyltransferase: nadD.
* Nicotinamide D-ribonucleotide <=> Nicotinate D-ribonucleotide. Nicotinamide D-ribonucleotide + H2O <=> Nicotinate D-ribonucleotide + Ammonia (R02322, EC 3.5.1.42). Catalysed by nicotinamide-nucleotide amidase: PVLB_14600, PVLB_19315.
* Deoxyuridine <=> dUMP. dUMP + H2O <=> Deoxyuridine + Orthophosphate (R02102, EC 3.1.3.5). Catalysed by 5'-nucleotidase: PVLB_15435; 5'/3'-nucleotidase: surE.
* (R)-S-Lactoylglutathione <=> Methylglyoxal. (R)-S-Lactoylglutathione <=> Glutathione + Methylglyoxal (R02530, EC 4.4.1.5). Catalysed by lactoylglutathione lyase: PVLB_15245.
* beta-D-Fructose 6-phosphate <=> alpha-D-Glucose 6-phosphate. alpha-D-Glucose 6-phosphate <=> beta-D-Fructose 6-phosphate (R02740, EC 5.3.1.9). Catalysed by glucose-6-phosphate isomerase: pgi.
* 2-Deoxy-D-ribose 5-phosphate <=> Deoxyribose. 2-Deoxy-D-ribose 5-phosphate + ADP <=> Deoxyribose + ATP (R02750, EC 2.7.1.15). Catalysed by ribokinase: PVLB_15735.
* 3-Oxoacyl-[acyl-carrier protein] <=> (3R)-3-Hydroxyacyl-[acyl-carrier protein]. (3R)-3-Hydroxyacyl-[acyl-carrier protein] + NADP+ <=> 3-Oxoacyl-[acyl-carrier protein] + NADPH + H+ (R02767, EC 1.1.1.100). Catalysed by 3-oxoacyl-[acyl-carrier protein] reductase: fabG1, fabG2, fabG3, fabG4.
* (3R)-3-Hydroxyacyl-[acyl-carrier protein] <=> trans-2,3-Dehydroacyl-[acyl-carrier protein]. (3R)-3-Hydroxyacyl-[acyl-carrier protein] <=> trans-2,3-Dehydroacyl-[acyl-carrier protein] + H2O (R10208, EC 4.2.1.59). Catalysed by 3-hydroxyacyl-[acyl-carrier protein] dehydratase / trans-2-decenoyl-[acyl-carrier protein] isomerase: PVLB_16220; 3-hydroxyacyl-[acyl-carrier-protein] dehydratase: fabZ.
* UDP-N-acetylmuramoyl-L-alanine <=> UDP-N-acetylmuramoyl-L-alanyl-D-glutamate. ATP + UDP-N-acetylmuramoyl-L-alanine + D-Glutamate <=> ADP + Orthophosphate + UDP-N-acetylmuramoyl-L-alanyl-D-glutamate (R02783, EC 6.3.2.9). Catalysed by UDP-N-acetylmuramoylalanine--D-glutamate ligase: murD (PVLB_04500).
* UDP-N-acetylmuramoyl-L-alanyl-gamma-D-glutamyl-L-lysine <=> UDPMurNAc(oyl-L-Ala-D-gamma-Glu-L-Lys-D-Ala-D-Ala). ATP + UDP-N-acetylmuramoyl-L-alanyl-gamma-D-glutamyl-L-lysine + D-Alanyl-D-alanine <=> ADP + Orthophosphate + UDPMurNAc(oyl-L-Ala-D-gamma-Glu-L-Lys-D-Ala-D-Ala) (R04573, EC 6.3.2.10). Catalysed by UDP-N-acetylmuramoyl-tripeptide--D-alanyl-D-alanine ligase: PVLB_04490.
* UDPMurNAc(oyl-L-Ala-D-gamma-Glu-L-Lys-D-Ala-D-Ala) <=> MurAc(oyl-L-Ala-D-gamma-Glu-L-Lys-D-Ala-D-Ala)-diphospho-undecaprenol. UDPMurNAc(oyl-L-Ala-D-gamma-Glu-L-Lys-D-Ala-D-Ala) + di-trans,poly-cis-Undecaprenyl phosphate <=> UMP + MurAc(oyl-L-Ala-D-gamma-Glu-L-Lys-D-Ala-D-Ala)-diphospho-undecaprenol (R05629, EC 2.7.8.13). Catalysed by phospho-N-acetylmuramoyl-pentapeptide-transferase: mraY.
* MurAc(oyl-L-Ala-D-gamma-Glu-L-Lys-D-Ala-D-Ala)-diphospho-undecaprenol <=> Undecaprenyl-diphospho-N-acetylmuramoyl-(N-acetylglucosamine)-L-alanyl-gamma-D-glutamyl-L-lysyl-D-alanyl-D-alanine. MurAc(oyl-L-Ala-D-gamma-Glu-L-Lys-D-Ala-D-Ala)-diphospho-undecaprenol + UDP-N-acetyl-alpha-D-glucosamine <=> Undecaprenyl-diphospho-N-acetylmuramoyl-(N-acetylglucosamine)-L-alanyl-gamma-D-glutamyl-L-lysyl-D-alanyl-D-alanine + UDP (R05662, EC 2.4.1.227). Catalysed by UDP-N-acetylglucosamine--N-acetylmuramyl-(pentapeptide) pyrophosphoryl-undecaprenol N-acetylglucosamine transferase: murG.
* XTP <=> Xanthosine 5'-phosphate. XTP + H2O <=> Xanthosine 5'-phosphate + Diphosphate (R02720, EC 3.6.1.66). Catalysed by XTP/dITP diphosphohydrolase: PVLB_01570.
* 5-Hydroxyindoleacetaldehyde <=> Serotonin. Serotonin + H2O + Oxygen <=> 5-Hydroxyindoleacetaldehyde + Ammonia + Hydrogen peroxide (R02908, EC 1.4.3.4). Catalysed by monoamine oxidase: PVLB_02265.
* Pantetheine <=> Pantetheine 4'-phosphate. ATP + Pantetheine <=> ADP + Pantetheine 4'-phosphate (R02971, EC 2.7.1.33). Catalysed by type III pantothenate kinase: PVLB_23015.
* UDP-N-acetylmuramoyl-L-alanine <=> UDP-N-acetylmuramate. ATP + UDP-N-acetylmuramate + L-Alanine <=> ADP + Orthophosphate + UDP-N-acetylmuramoyl-L-alanine (R03193, EC 6.3.2.8). Catalysed by UDP-N-acetylmuramate--alanine ligase: murC (PVLB_04515).
* 4-Trimethylammoniobutanoate <=> Carnitine. 4-Trimethylammoniobutanoate + 2-Oxoglutarate + Oxygen <=> Carnitine + Succinate + CO2 (R02397, EC 1.14.11.1). Catalysed by gamma-butyrobetaine dioxygenase: PVLB_12435.
* 2-Carboxy-2,5-dihydro-5-oxofuran-2-acetate <=> 3-Carboxy-cis,cis-muconate (R03307, EC 5.5.1.2). Catalysed by 3-carboxy-cis,cis-muconate cycloisomerase: PVLB_04915.
* 3-Carboxy-cis,cis-muconate <=> 3,4-Dihydroxybenzoate. 3,4-Dihydroxybenzoate + Oxygen <=> 3-Carboxy-cis,cis-muconate (R01631, EC 1.13.11.3). Catalysed by protocatechuate 3,4-dioxygenase, alpha subunit: PVLB_03855; protocatechuate 3,4-dioxygenase, beta subunit: PVLB_03850.
* 3-(2,3-Dihydroxyphenyl)propanoate <=> 2-Hydroxy-6-oxonona-2,4-diene-1,9-dioate. 3-(2,3-Dihydroxyphenyl)propanoate + Oxygen <=> 2-Hydroxy-6-oxonona-2,4-diene-1,9-dioate (R04376, EC 1.13.11.16). Catalysed by 2,3-dihydroxyphenylpropionate 1,2-dioxygenase: PVLB_26047.
* 2-Carboxy-2,5-dihydro-5-oxofuran-2-acetate <=> 2-Oxo-2,3-dihydrofuran-5-acetate. 2-Carboxy-2,5-dihydro-5-oxofuran-2-acetate <=> 2-Oxo-2,3-dihydrofuran-5-acetate + CO2 (R03470, EC 4.1.1.44). Catalysed by 4-carboxymuconolactone decarboxylase: PVLB_04925, PVLB_11095, PVLB_20470.
* 3'-AMP <=> Adenosine. 3'-AMP + H2O <=> Adenosine + Orthophosphate (R01562, EC 3.1.3.6). Catalysed by 5'/3'-nucleotidase: surE.
* 3'-UMP <=> Uridine. 3'-UMP + H2O <=> Uridine + Orthophosphate (R01877, EC 3.1.3.6). Catalysed by 5'/3'-nucleotidase: surE.
* Cyanate <=> Carbamate. Cyanate + H+ + HCO3- <=> CO2 + Carbamate (R03546, EC 4.2.1.104). Catalysed by cyanate lyase: PVLB_13965.
* Carbamate <=> Carbamoyl phosphate. ATP + Carbamate <=> ADP + Carbamoyl phosphate (R01395, EC 2.7.2.2, 6.3.5.5). Catalysed by carbamate kinase: PVLB_20170; carbamoyl-phosphate synthase large subunit: carB; carbamoyl-phosphate synthase small subunit: carA.
* Hydrogen selenide <=> Selenophosphoric acid. ATP + Hydrogen selenide + H2O <=> AMP + Selenophosphoric acid + Orthophosphate (R03595, EC 2.7.9.3). Catalysed by selenide, water dikinase: PVLB_20895.
* Selenophosphoric acid <=> L-Selenocysteinyl-tRNA(Sec). L-Seryl-tRNA(Sec) + Selenophosphoric acid <=> L-Selenocysteinyl-tRNA(Sec) + Orthophosphate (R08219, EC 2.9.1.1). Catalysed by L-seryl-tRNA(Ser) seleniumtransferase: PVLB_22725.
* Glutaminyl-tRNA <=> L-Glutamine. ATP + L-Glutamine + tRNA(Gln) <=> AMP + Diphosphate + Glutaminyl-tRNA (R03652, EC 6.1.1.18). Catalysed by glutaminyl-tRNA synthetase: PVLB_10420.
* Aminoacetone <=> Methylglyoxal. Aminoacetone + H2O + Oxygen <=> Methylglyoxal + Ammonia + Hydrogen peroxide (R02529, EC 1.4.3.4). Catalysed by monoamine oxidase: PVLB_02265.
* Phylloquinone <=> Phylloquinol. Phylloquinone + NADH + H+ <=> Phylloquinol + NAD+ (R03816, EC 1.6.5.2). Catalysed by NAD(P)H dehydrogenase (quinone): PVLB_14120; NAD(P)H dehydrogenase (quinone): PVLB_05930.
* Glutaminyl-tRNA <=> L-Glutamyl-tRNA(Gln). Glutaminyl-tRNA + L-Glutamate + Orthophosphate + ADP <=> L-Glutamyl-tRNA(Gln) + L-Glutamine + ATP + H2O (R03905, EC 6.3.5.7). Catalysed by aspartyl-tRNA(Asn)/glutamyl-tRNA(Gln) amidotransferase subunit A: gatA (PVLB_20450), PVLB_21945; aspartyl-tRNA(Asn)/glutamyl-tRNA(Gln) amidotransferase subunit B: gatB (PVLB_20455); aspartyl-tRNA(Asn)/glutamyl-tRNA(Gln) amidotransferase subunit C: gatC (PVLB_20445).
* 3'-CMP <=> Cytidine. 3'-CMP + H2O <=> Cytidine + Orthophosphate (R02370, EC 3.1.3.6). Catalysed by 5'/3'-nucleotidase: surE.
* Chloranil <=> Tetrachlorohydroquinone. Tetrachlorohydroquinone + NAD+ <=> Chloranil + NADH + H+ (R11585, EC 1.1.1.404). Catalysed by tetrachlorobenzoquinone reductase: PVLB_18300.
* 2-Hydroxyglutarate <=> 2-Hydroxyglutaryl-CoA. Acetyl-CoA + 2-Hydroxyglutarate <=> Acetate + 2-Hydroxyglutaryl-CoA (R04000, EC 2.8.3.12). Catalysed by glutaconate CoA-transferase, subunit A: PVLB_04895; glutaconate CoA-transferase, subunit B: PVLB_04900.
* 3-Hydroxyisovaleryl-CoA <=> 3-Methylcrotonyl-CoA. 3-Hydroxyisovaleryl-CoA <=> 3-Methylcrotonyl-CoA + H2O (R04137, EC 4.2.1.17). Catalysed by enoyl-CoA hydratase: PVLB_08685, PVLB_12595, PVLB_26517; 3-hydroxyacyl-CoA dehydrogenase / enoyl-CoA hydratase / 3-hydroxybutyryl-CoA epimerase / enoyl-CoA isomerase: fadB.
* 2-Aminoethylphosphonate <=> Phosphonoacetaldehyde. 2-Aminoethylphosphonate + Pyruvate <=> Phosphonoacetaldehyde + L-Alanine (R04152, EC 2.6.1.37). Catalysed by 2-aminoethylphosphonate-pyruvate transaminase: PVLB_08645.
* (2S,3S)-3-Hydroxy-2-methylbutanoyl-CoA <=> 2-Methylacetoacetyl-CoA. (2S,3S)-3-Hydroxy-2-methylbutanoyl-CoA + NAD+ <=> 2-Methylacetoacetyl-CoA + NADH + H+ (R04203, EC 1.1.1.35). Catalysed by 3-hydroxyacyl-CoA dehydrogenase / enoyl-CoA hydratase / 3-hydroxybutyryl-CoA epimerase / enoyl-CoA isomerase: fadB.
* (2S,3S)-3-Hydroxy-2-methylbutanoyl-CoA <=> 2-Methylbut-2-enoyl-CoA. (2S,3S)-3-Hydroxy-2-methylbutanoyl-CoA <=> 2-Methylbut-2-enoyl-CoA + H2O (R04204, EC 4.2.1.17). Catalysed by enoyl-CoA hydratase: PVLB_08685, PVLB_12595, PVLB_26517; 3-hydroxyacyl-CoA dehydrogenase / enoyl-CoA hydratase / 3-hydroxybutyryl-CoA epimerase / enoyl-CoA isomerase: fadB.
* 2-Methylbut-2-enoyl-CoA <=> (S)-2-Methylbutanoyl-CoA. (S)-2-Methylbutanoyl-CoA + Acceptor <=> 2-Methylbut-2-enoyl-CoA + Reduced acceptor (R03172, EC 1.3.8.1, 1.3.8.7). Catalysed by butyryl-CoA dehydrogenase: PVLB_08680; acyl-CoA dehydrogenase: PVLB_10075.
* 5-Hydroxykynurenamine <=> 4,6-Dihydroxyquinoline. 5-Hydroxykynurenamine + H2O + Oxygen <=> 4,6-Dihydroxyquinoline + Ammonia + Hydrogen peroxide + H2O (R04908, EC 1.4.3.4). Catalysed by monoamine oxidase: PVLB_02265.
* 5-Hydroxykynurenamine <=> 5-Hydroxykynurenine. 5-Hydroxykynurenamine + CO2 <=> 5-Hydroxykynurenine (R04909, EC 4.1.1.28). Catalysed by aromatic-L-amino-acid/L-tryptophan decarboxylase: PVLB_10925.
* Se-Methyl-L-selenocysteine <=> Methaneselenol. Se-Methyl-L-selenocysteine + H2O <=> Pyruvate + Ammonia + Methaneselenol (R09366, EC 4.4.1.1). Catalysed by cystathionine gamma-lyase: PVLB_18455.
* Selenohomocysteine <=> L-Selenomethionine. Selenohomocysteine + 5-Methyltetrahydropteroyltri-L-glutamate <=> L-Selenomethionine + Tetrahydropteroyltri-L-glutamate (R09365, EC 2.1.1.13, 2.1.1.14). Catalysed by 5-methyltetrahydrofolate--homocysteine methyltransferase: metH; 5-methyltetrahydropteroyltriglutamate--homocysteine methyltransferase: PVLB_03945.
* L-Selenomethionine <=> Methaneselenol. L-Selenomethionine + H2O <=> Methaneselenol + Ammonia + 2-Oxobutanoate (R04770, EC 4.4.1.1, 4.4.1.11). Catalysed by cystathionine gamma-lyase: PVLB_18455; methionine-gamma-lyase: PVLB_04355.
* L-Selenomethionine <=> Selenomethionyl-tRNA(Met). ATP + L-Selenomethionine + tRNA(Met) <=> AMP + Diphosphate + Selenomethionyl-tRNA(Met) (R04773, EC 6.1.1.10). Catalysed by methionyl-tRNA synthetase: metG (PVLB_05485).
* Guanosine 3'-phosphate <=> Guanosine. Guanosine 3'-phosphate + H2O <=> Guanosine + Orthophosphate (R02148, EC 3.1.3.6). Catalysed by 5'/3'-nucleotidase: surE.
* trans-3-Chloroallyl aldehyde <=> trans-3-Chloro-2-propene-1-ol. trans-3-Chloro-2-propene-1-ol + NAD+ <=> trans-3-Chloroallyl aldehyde + NADH + H+ (R05233, EC 1.1.1.1). Catalysed by S-(hydroxymethyl)glutathione dehydrogenase / alcohol dehydrogenase: PVLB_19365; alcohol dehydrogenase, propanol-preferring: PVLB_10545.
* cis-3-Chloroallyl aldehyde <=> cis-3-Chloro-2-propene-1-ol. cis-3-Chloro-2-propene-1-ol + NAD+ <=> cis-3-Chloroallyl aldehyde + NADH + H+ (R05234, EC 1.1.1.1). Catalysed by S-(hydroxymethyl)glutathione dehydrogenase / alcohol dehydrogenase: PVLB_19365; alcohol dehydrogenase, propanol-preferring: PVLB_10545.
* 4-Chlorophenol <=> 4-Chlorocatechol. 4-Chlorophenol + Oxygen + NADPH + H+ <=> 4-Chlorocatechol + NADP+ + H2O (R05441, EC 1.14.13.20). Catalysed by 2,4-dichlorophenol 6-monooxygenase: PVLB_26087.
* Styrene <=> (S)-2-Phenyloxirane. Styrene + FADH2 + Oxygen <=> (S)-2-Phenyloxirane + FAD + H2O (R05488, EC 1.14.14.11). Catalysed by styrene monooxygenase: PVLB_26557; styrene monooxygenase reductase component: PVLB_26562.
* (S)-2-Phenyloxirane <=> Phenylacetaldehyde (R10697, EC 5.3.99.7). Catalysed by styrene-oxide isomerase: PVLB_26567.
* D-Galactarate <=> 5-Dehydro-4-deoxy-D-glucarate. D-Galactarate <=> 5-Dehydro-4-deoxy-D-glucarate + H2O (R05608, EC 4.2.1.42). Catalysed by galactarate dehydratase: garD (PVLB_11385).
* Cobalt-precorrin 3 <=> Cobalt-precorrin 4. Cobalt-precorrin 3 + S-Adenosyl-L-methionine <=> Cobalt-precorrin 4 + S-Adenosyl-L-homocysteine (R05809, EC 2.1.1.131). Catalysed by cobalt-precorrin 5A hydrolase / cobalt-factor III methyltransferase / precorrin-3B C17-methyltransferase: PVLB_03070.
* L-Allothreonine <=> Glycine. L-Allothreonine <=> Glycine + Acetaldehyde (R06171, EC 4.1.2.48). Catalysed by threonine aldolase: PVLB_23670.
* 2-Fluorobenzoate <=> 2-Fluorocyclohexadiene-cis,cis-1,2-diol-1-carboxylate. 2-Fluorobenzoate + NADH + H+ + Oxygen <=> 2-Fluorocyclohexadiene-cis,cis-1,2-diol-1-carboxylate + NAD+ (R08100, EC 1.14.12.10). Catalysed by benzoate/toluate 1,2-dioxygenase subunit alpha: benA; benzoate/toluate 1,2-dioxygenase subunit beta: benB; benzoate/toluate 1,2-dioxygenase reductase component: benC.
* 3-Fluorobenzoate <=> 5-Fluorocyclohexadiene-cis,cis-1,2-diol-1-carboxylate. 3-Fluorobenzoate + NADH + H+ + Oxygen <=> 5-Fluorocyclohexadiene-cis,cis-1,2-diol-1-carboxylate + NAD+ (R08109, EC 1.14.12.10). Catalysed by benzoate/toluate 1,2-dioxygenase subunit alpha: benA; benzoate/toluate 1,2-dioxygenase subunit beta: benB; benzoate/toluate 1,2-dioxygenase reductase component: benC.
* 5-Fluorocyclohexadiene-cis,cis-1,2-diol-1-carboxylate <=> 4-Fluorocatechol. 5-Fluorocyclohexadiene-cis,cis-1,2-diol-1-carboxylate + NAD+ <=> 4-Fluorocatechol + NADH + CO2 + H+ (R08112, EC 1.3.1.25). Catalysed by dihydroxycyclohexadiene carboxylate dehydrogenase: benD.
* 4-Fluorocatechol <=> 3-Fluoro-cis,cis-muconate. 4-Fluorocatechol + Oxygen <=> 3-Fluoro-cis,cis-muconate (R08115, EC 1.13.11.1). Catalysed by catechol 1,2-dioxygenase: PVLB_12250.
* 3-Fluoro-cis,cis-muconate <=> 4-Fluoromuconolactone (R08116, EC 5.5.1.1). Catalysed by muconate cycloisomerase: PVLB_12240.
* 4-Fluorobenzoate <=> 4-Fluorocyclohexadiene-cis,cis-1,2-diol-1-carboxylate. 4-Fluorobenzoate + NADH + H+ + Oxygen <=> 4-Fluorocyclohexadiene-cis,cis-1,2-diol-1-carboxylate + NAD+ (R08110, EC 1.14.12.10). Catalysed by benzoate/toluate 1,2-dioxygenase subunit alpha: benA; benzoate/toluate 1,2-dioxygenase subunit beta: benB; benzoate/toluate 1,2-dioxygenase reductase component: benC.
* 4-Fluorocyclohexadiene-cis,cis-1,2-diol-1-carboxylate <=> 4-Fluorocatechol. 4-Fluorocyclohexadiene-cis,cis-1,2-diol-1-carboxylate + NAD+ <=> 4-Fluorocatechol + NADH + CO2 + H+ (R08113, EC 1.3.1.25). Catalysed by dihydroxycyclohexadiene carboxylate dehydrogenase: benD.
* Ethanol <=> Acetaldehyde. Ethanol + Ubiquinone <=> Acetaldehyde + Ubiquinol (R09479, EC 1.1.5.5). Catalysed by alcohol dehydrogenase (quinone), cytochrome c subunit: PVLB_11315.
* Linamarin <=> Acetone cyanohydrin. Linamarin + H2O <=> Acetone cyanohydrin + beta-D-Glucose (R10040, EC 3.2.1.21). Catalysed by beta-glucosidase: PVLB_05035, PVLB_10630.
* (2-Amino-1-hydroxyethyl)phosphonate <=> Glycine. (2-Amino-1-hydroxyethyl)phosphonate + Oxygen <=> Glycine + Orthophosphate (R10722, EC 1.13.11.78). Catalysed by 2-amino-1-hydroxyethylphosphonate dioxygenase (glycine-forming): PVLB_01395.
* L-Allothreonine <=> L-2-Amino-3-oxobutanoic acid. L-Allothreonine + NADP+ <=> L-2-Amino-3-oxobutanoic acid + NADPH + H+ (R10851, EC 1.1.1.381). Catalysed by 3-hydroxy acid dehydrogenase / malonic semialdehyde reductase: PVLB_02910, PVLB_22755.
* (S)-2-Aminobutanoate <=> 2-Oxobutanoate. (S)-2-Aminobutanoate + 2-Oxoglutarate <=> 2-Oxobutanoate + L-Glutamate (R10991, EC 2.6.1.42). Catalysed by branched-chain amino acid aminotransferase: PVLB_10475.
* (S)-2-Aminobutanoate <=> gamma-L-Glutamyl-L-2-aminobutyrate. ATP + L-Glutamate + (S)-2-Aminobutanoate <=> ADP + Orthophosphate + gamma-L-Glutamyl-L-2-aminobutyrate (R10993, EC 6.3.2.2). Catalysed by glutamate---cysteine ligase: PVLB_24350.
* gamma-L-Glutamyl-L-2-aminobutyrate <=> Ophthalmate. ATP + gamma-L-Glutamyl-L-2-aminobutyrate + Glycine <=> ADP + Orthophosphate + Ophthalmate (R10994, EC 6.3.2.3). Catalysed by glutathione synthase: PVLB_02215.
* H. pylori KDO2-lipid IVA <=> Stearoyl-KDO2-lipid IVA. Octadecanoyl-[acyl-carrier protein] + H. pylori KDO2-lipid IVA <=> Stearoyl-KDO2-lipid IVA + Acyl-carrier protein (R12193, EC 2.3.1.-). Catalysed by Kdo2-lipid IVA lauroyltransferase/acyltransferase: PVLB_00415, PVLB_06345.
* Acyl-[acyl-carrier protein] <=> Acyl phosphate. Acyl-[acyl-carrier protein] + Orthophosphate <=> Acyl phosphate + Acyl-carrier protein (R12240, EC 2.3.1.274). Catalysed by phosphate acyltransferase: PVLB_07165.
* Daidzin <=> Daidzein. Daidzin + H2O <=> Daidzein + beta-D-Glucose (R13051, EC 3.2.1.21). Catalysed by beta-glucosidase: PVLB_05035, PVLB_10630.
* Acyl-[acyl-carrier protein] + Malonyl-[acyl-carrier protein] <=> 3-Oxoacyl-[acyl-carrier protein] + CO2 + Acyl-carrier protein (R02768, EC 2.3.1.179, 2.3.1.41). Catalysed by 3-oxoacyl-[acyl-carrier-protein] synthase I: PVLB_01745, PVLB_16225; 3-oxoacyl-[acyl-carrier-protein] synthase II: PVLB_01730, PVLB_07185.

[Other genes on the map]
* PVLB_16535: cbb3-type cytochrome c oxidase subunit I [K00404; EC 7.1.1.9]
* PVLB_16555: cbb3-type cytochrome c oxidase subunit I [K00404; EC 7.1.1.9]
* PVLB_16550: cytochrome c oxidase, cbb3-type subunit III [K00406]
* PVLB_16545: cytochrome c oxidase, cbb3-type, CcoQ subunit [K00407]
* PVLB_04405: ubiquinol-cytochrome c reductase, iron-sulfur subunit [K00411; EC 7.1.1.8]
* PVLB_04415: ubiquinol-cytochrome c reductase, cytochrome c1 [K00413]
* PVLB_01275: Fatty acid desaturase [K00507; EC 1.14.19.1]
* PVLB_25665: F0F1 ATP synthase subunit alpha [K02111; EC 7.1.2.2, 7.2.2.1]
* atpD (PVLB_25655): F0F1 ATP synthase subunit beta [K02112; EC 7.1.2.2, 7.2.2.1]
* atpC (PVLB_25650): F-type H+-transporting ATPase subunit epsilon [K02114]
* PVLB_00610: cytochrome c oxidase subunit I [K02274; EC 7.1.1.9]
* PVLB_00605: cytochrome c oxidase subunit II [K02275; EC 7.1.1.9]
* PVLB_00620: cytochrome c oxidase subunit III [K02276; EC 7.1.1.9]
* PVLB_23535: lipopolysaccharide heptosyltransferase I [K02841; EC 2.4.99.23]
* PVLB_23540: lipopolysaccharide heptosyltransferase II [K02843; EC 2.4.99.24]
* PVLB_06695: O-antigen polymerase [K02847; EC 2.4.99.26]
* PVLB_23525: lipopolysaccharide core heptose(I) kinase RfaP [K02848; EC 2.7.1.235]
* PVLB_04480: peptidoglycan glycosyltransferase [K03587; EC 3.4.16.4]
* mtgA (PVLB_01535): monofunctional biosynthetic peptidoglycan transglycosylase [K03814; EC 2.4.99.28]
* PVLB_10605: oxidoreductase subunit alpha [K03862; EC 1.14.13.82]
* PVLB_13270: FAD-dependent pyridine nucleotide-disulfide oxidoreductase [K03885; EC 1.6.5.9]
* PVLB_21880: FAD-dependent pyridine nucleotide-disulfide oxidoreductase [K03885; EC 1.6.5.9]
* PVLB_03680: penicillin-binding protein 1B [K05365; EC 2.4.99.28, 3.4.16.4]
* PVLB_01650: penicillin-binding protein 1A [K05366; EC 2.4.99.28, 3.4.16.4]
* PVLB_22165: penicillin-binding protein 1C [K05367; EC 2.4.99.28]
* PVLB_10535: penicillin-binding protein 2 [K05515; EC 3.4.16.4]
* PVLB_22305: penicillin-binding protein 2 [K05515; EC 3.4.16.4]
* PVLB_22285: serine-type D-Ala-D-Ala carboxypeptidase [K07258; EC 3.4.16.4]
* PVLB_07705: D-alanyl-D-alanine carboxypeptidase/D-alanyl-D-alanine-endopeptidase [K07259; EC 3.4.16.4, 3.4.21.-]
* PVLB_15280: L-ornithine N5-oxygenase [K10531; EC 1.14.13.195, 1.14.13.196]
* PVLB_01420: hypothetical protein [K21830; EC 3.1.3.75]
* PVLB_24455: fumarylacetoacetate (FAA) hydrolase [K29029; EC 5.3.2.2]

[Modules complete in this genome]
* Valine/isoleucine biosynthesis, pyruvate => valine / 2-oxobutanoate => isoleucine (M00019)
* Serine biosynthesis, glycerate-3P => serine (M00020)
* Cysteine biosynthesis, serine => cysteine (M00021)
* Shikimate pathway, phosphoenolpyruvate + erythrose-4P => chorismate (M00022)
* Tryptophan biosynthesis, chorismate => tryptophan (M00023)
* Phenylalanine biosynthesis, chorismate => phenylpyruvate => phenylalanine (M00024)
* Riboflavin biosynthesis, plants and bacteria, GTP => riboflavin/FMN/FAD (M00125)
* Histidine biosynthesis, PRPP => histidine (M00026)
* Ornithine biosynthesis, glutamate => ornithine (M00028)
* Pyrimidine degradation, uracil => beta-alanine, thymine => 3-aminoisobutanoate (M00046)
* De novo purine biosynthesis, PRPP + glutamine => IMP (M00048)
* Adenine ribonucleotide biosynthesis, IMP => ADP,ATP (M00049)
* Guanine ribonucleotide biosynthesis, IMP => GDP,GTP (M00050)
* Pyrimidine ribonucleotide biosynthesis, UMP => UDP/UTP,CDP/CTP (M00052)
* Cytochrome c oxidase, cbb3-type (M00156)
* Deoxyribonucleotide biosynthesis, ADP/GDP/CDP/UDP => dATP/dGTP/dCTP/dUTP (M00053)
* Leucine degradation, leucine => acetoacetate + acetyl-CoA (M00036)
* Tyrosine biosynthesis, chorismate => arogenate => tyrosine (M00040)
* beta-Oxidation, acyl-CoA synthesis (M00086)
* CMP-KDO biosynthesis, ribulose-5P => CMP-KDO (M00063)
* Tyrosine degradation, tyrosine => homogentisate (M00044)
* Histidine degradation, histidine => N-formiminoglutamate => glutamate (M00045)
* NADH:quinone oxidoreductase, prokaryotes (M00144)
* Succinate dehydrogenase, prokaryotes (M00149)
* Citrate cycle, first carbon oxidation, oxaloacetate => 2-oxoglutarate (M00010)
* Citrate cycle, second carbon oxidation, 2-oxoglutarate => oxaloacetate (M00011)
* Glyoxylate cycle (M00012)
* Glycolysis, core module involving three-carbon compounds (M00002)
* Gluconeogenesis, oxaloacetate => fructose-6P (M00003)
* Pentose phosphate pathway (Pentose phosphate cycle) (M00004)
* PRPP biosynthesis, ribose-5P => PRPP (M00005)
* Pentose phosphate pathway, oxidative phase, glucose-6P => ribulose-5P (M00006)
* NAD biosynthesis, aspartate => quinolinate => NAD (M00115)
* Ubiquinone biosynthesis, prokaryotes, chorismate (+ polyprenyl-PP) => ubiquinol (M00117)
* Glutathione biosynthesis, glutamate => glutathione (M00118)
* Pentose phosphate pathway, non-oxidative phase, fructose-6P => ribose-5P (M00007)
* Entner-Doudoroff pathway, glucose-6P => glyceraldehyde-3P + pyruvate (M00008)
* Citrate cycle (TCA cycle, Krebs cycle) (M00009)
* Proline biosynthesis, glutamate => proline (M00015)
* Lysine biosynthesis, succinyl-DAP pathway, aspartate => lysine (M00016)
* Threonine biosynthesis, aspartate => homoserine => threonine (M00018)
* Coenzyme A biosynthesis, pantothenate => CoA (M00120)
* Heme biosynthesis, plants and bacteria, glutamate => heme (M00121)
* Cobalamin biosynthesis, cobyrinate a,c-diamide => cobalamin (M00122)
* Biotin biosynthesis, pimeloyl-ACP/CoA => biotin (M00123)
* Pyridoxal phosphate biosynthesis, erythrose-4P => pyridoxal-P (M00124)
* Assimilatory sulfate reduction, sulfate => H2S (M00176)
* Cytochrome bc1 complex respiratory unit (M00151)
* Cytochrome c oxidase, prokaryotes (M00155)
* UDP-Glc biosynthesis, Glc => UDP-Glc (M00549)
* Betaine biosynthesis, choline => betaine (M00555)
* Glycine cleavage system (M00621)
* Benzoate degradation, benzoate => catechol / methylbenzoate => methylcatechol (M00551)
* Catechol ortho-cleavage, catechol => 3-oxoadipate (M00568)
* Isoleucine biosynthesis, threonine => 2-oxobutanoate => isoleucine (M00570)
* F-type ATPase, prokaryotes and chloroplasts (M00157)
* Leucine biosynthesis, 2-oxoisovalerate => 2-oxoisocaproate (M00432)
* Fatty acid biosynthesis, initiation (M00082)
* Fatty acid biosynthesis, elongation (M00083)
* CAM (Crassulacean acid metabolism), dark (M00168)
* Pyruvate oxidation, pyruvate => acetyl-CoA (M00307)
* beta-Oxidation (M00087)
* Phosphatidylethanolamine (PE) biosynthesis, PA => PS => PE (M00093)
* Arginine biosynthesis, ornithine => arginine (M00844)
* Siroheme biosynthesis, glutamyl-tRNA => siroheme (M00846)
* dTDP-L-Rha biosynthesis, Glc-1P => dTDP-L-Rha (M00793)
* Arginine succinyltransferase pathway, arginine => glutamate (M00879)
* Lipoic acid biosynthesis, plants and bacteria, octanoyl-ACP => dihydrolipoyl-E2/H (M00881)
* Molybdenum cofactor biosynthesis, GTP => molybdenum cofactor (M00880)
* Betaine degradation, bacteria, betaine => pyruvate (M00975)
* Hydroxyproline degradation, trans-4-hydroxy-L-proline => 2-oxoglutarate (M00948)
* Proline degradation, proline => glutamate (M00970)
* Lysine degradation, bacteria, L-lysine => glutarate => succinate/acetyl-CoA (M00957)
* Guanine ribonucleotide degradation, GMP => Urate (M00959)
* UDP-GlcNAc biosynthesis, prokaryotes, Fru-6P => UDP-GlcNAc (M00909)
* Adenine ribonucleotide degradation, AMP => Urate (M00958)
* UDP-MurNAc biosynthesis, Fru-6P => UDP-MurNAc (M00995)
* UDP-GalNAcA biosynthesis, UDP-GlcNAc => UDP-GalNAcA (M01036)
* PreQ1 biosynthesis, GTP => 7-Aminomethyl-7-deazaguanine (M00988)
* UDP-MurNAc biosynthesis, anhMurNAc => UDP-MurNAc (M00996)
* Methylcitrate cycle (M00982)
* GDP-Man biosynthesis, Fru-6P => GDP-Man (M01000)

[Related pathways]
* Glycolysis / Gluconeogenesis; Citrate cycle (TCA cycle); Pentose phosphate pathway; Pentose and glucuronate interconversions; Fructose and mannose metabolism; Galactose metabolism; Ascorbate and aldarate metabolism; Fatty acid biosynthesis; Fatty acid degradation; Ubiquinone and other terpenoid-quinone biosynthesis; Oxidative phosphorylation; Arginine biosynthesis; Purine metabolism; Pyrimidine metabolism; Alanine, aspartate and glutamate metabolism; Glycine, serine and threonine metabolism; Monobactam biosynthesis; Cysteine and methionine metabolism; Valine, leucine and isoleucine degradation; Valine, leucine and isoleucine biosynthesis; Lysine biosynthesis; Lysine degradation; Arginine and proline metabolism; Carbapenem biosynthesis; Histidine metabolism; Tyrosine metabolism; Phenylalanine metabolism; Chlorocyclohexane and chlorobenzene degradation; Benzoate degradation; Fluorobenzoate degradation; Tryptophan metabolism; Phenylalanine, tyrosine and tryptophan biosynthesis; Novobiocin biosynthesis; beta-Alanine metabolism; Taurine and hypotaurine metabolism; Phosphonate and phosphinate metabolism; Selenocompound metabolism; Cyanoamino acid metabolism; D-Amino acid metabolism; Glutathione metabolism; Starch and sucrose metabolism; Amino sugar and nucleotide sugar metabolism; Streptomycin biosynthesis; Polyketide sugar unit biosynthesis; Acarbose and validamycin biosynthesis; Lipopolysaccharide biosynthesis; O-Antigen nucleotide sugar biosynthesis; Exopolysaccharide biosynthesis; Peptidoglycan biosynthesis; Teichoic acid biosynthesis; Glycerolipid metabolism; Inositol phosphate metabolism; Glycerophospholipid metabolism; alpha-Linolenic acid metabolism; Pyruvate metabolism; Dioxin degradation; Xylene degradation; Toluene degradation; Chloroalkane and chloroalkene degradation; Naphthalene degradation; Aminobenzoate degradation; Glyoxylate and dicarboxylate metabolism; Nitrotoluene degradation; Propanoate metabolism; Styrene degradation; Butanoate metabolism; C5-Branched dibasic acid metabolism; One carbon pool by folate; Methane metabolism; Carbon fixation by Calvin cycle; Other carbon fixation pathways; Thiamine metabolism; Riboflavin metabolism; Vitamin B6 metabolism; Nicotinate and nicotinamide metabolism; Pantothenate and CoA biosynthesis; Biotin metabolism; Lipoic acid metabolism; Folate biosynthesis; Atrazine degradation; Porphyrin metabolism; Terpenoid backbone biosynthesis; Carotenoid biosynthesis; Pinene, camphor and geraniol degradation; Nitrogen metabolism; Sulfur metabolism; Caprolactam degradation; Degradation of flavonoids; Biosynthesis of various plant secondary metabolites; Biosynthesis of unsaturated fatty acids
